One subsystem of AGORA2 Salmonella enterica subsp enterica serovar Agona str 67 H 09, a genome-scale metabolic model of Salmonella enterica subsp enterica serovar Agona str 67 H 09, version 2.01: 3 reactions and 3 genes.

reaction | equation | compartment | EC | gene rule | PMID
Octopamine hydro-lyase (deaminating) | p-Hydroxyphenylethanolamine <=> (4-hydroxyphenyl)acetaldehyde + Ammonium | cytosol | - | SA67_RS28005 or WP_001530644.1 | -
NADH:trimethylamine-N-oxide oxidoreductase, irreversible | FAD + H2O + trimethylamine => FADH2 + H+ + Trimethylamine N-oxide | cytosol | - | SA67_RS27655 | -
NADH:trimethylamine-N-oxide oxidorductase, irreversible | 2 H+ + NADH + Trimethylamine N-oxide => H2O + NAD+ + trimethylamine | cytosol | - | SA67_RS27655 | -

Subsystem: Primary amine metabolism